Biosynthesis of cofactors - Bacillus sp. SD-4 (part 2 of 2)
KEGG pathway basd01240
Organism: Bacillus sp. SD-4 (Prokaryotes > Bacteria > Bacilli > Bacillus)
Projected from a reference pathway through KEGG orthologs, so not all of it need apply to this organism.

[Molybdenum cofactor biosynthesis, GTP => molybdenum cofactor (module M00880, complete in this genome)]
3) Precursor Z => Molybdopterin. Precursor Z + 2 Thiocarboxy-[sulfur-carrier protein] <=> Molybdopterin + 2 Sulfur-carrier protein (R09395, EC 2.8.1.12). Catalysed by molybdopterin synthase catalytic subunit: moaE (LCG60_04630), moaE (LCG60_11920), moaE (LCG60_19845).
4) Molybdopterin => Adenylated molybdopterin. ATP + Molybdopterin <=> Diphosphate + Adenylated molybdopterin (R09726, EC 2.7.7.75). Catalysed by molybdopterin adenylyltransferase: LCG60_04835.
5) Adenylated molybdopterin => Molybdoenzyme molybdenum cofactor. Adenylated molybdopterin + Molybdate <=> Molybdoenzyme molybdenum cofactor + AMP + H2O (R09735, EC 2.10.1.1). Catalysed by molybdopterin molybdotransferase: moeA (LCG60_04640), LCG60_11925, moeA (LCG60_19840).

[Adenine ribonucleotide biosynthesis, IMP => ADP,ATP (module M00049, complete in this genome)]
1) IMP => N6-(1,2-Dicarboxyethyl)-AMP. GTP + IMP + L-Aspartate <=> GDP + Orthophosphate + N6-(1,2-Dicarboxyethyl)-AMP (R01135, EC 6.3.4.4). Catalysed by adenylosuccinate synthase: LCG60_22720.
2) N6-(1,2-Dicarboxyethyl)-AMP => AMP. N6-(1,2-Dicarboxyethyl)-AMP <=> Fumarate + AMP (R01083, EC 4.3.2.2). Catalysed by adenylosuccinate lyase: purB (LCG60_22880).
3) AMP => ADP. ATP + AMP <=> 2 ADP (R00127, EC 2.7.4.3). Catalysed by adenylate kinase: LCG60_26370.
4) ADP => ATP. ATP + NDP <=> ADP + Nucleoside triphosphate (R00331, EC 2.7.4.6). Catalysed by nucleoside-diphosphate kinase: ndk.

[C1-unit interconversion, prokaryotes (module M00140, complete in this genome)]
1) Tetrahydrofolate => 5,10-Methylenetetrahydrofolate. 5,10-Methylenetetrahydrofolate + Glycine + H2O <=> Tetrahydrofolate + L-Serine (R00945, EC 2.1.2.1). Catalysed by glycine hydroxymethyltransferase: glyA (LCG60_24800).
2) 5,10-Methylenetetrahydrofolate <=> 5,10-Methenyltetrahydrofolate. 5,10-Methylenetetrahydrofolate + NADP+ <=> 5,10-Methenyltetrahydrofolate + NADPH (R01220, EC 1.5.1.5). Catalysed by methylenetetrahydrofolate dehydrogenase (NADP+) / methenyltetrahydrofolate cyclohydrolase: folD (LCG60_02010).
3) 5,10-Methenyltetrahydrofolate <=> 10-Formyltetrahydrofolate. 5,10-Methenyltetrahydrofolate + H2O <=> 10-Formyltetrahydrofolate + H+ (R01655, EC 3.5.4.9). Catalysed by methylenetetrahydrofolate dehydrogenase (NADP+) / methenyltetrahydrofolate cyclohydrolase: folD.
4) 10-Formyltetrahydrofolate => Tetrahydrofolate. Tetrahydrofolate + Formate + ATP <=> ADP + Orthophosphate + 10-Formyltetrahydrofolate (R00943, EC 6.3.4.3). Catalysed by formate--tetrahydrofolate ligase: LCG60_12055.

[Lipoic acid biosynthesis, animals and bacteria, octanoyl-ACP => dihydrolipoyl-H => dihydrolipoyl-E2 (module M00883, complete in this genome)]
1) Octanoyl-[acp] => [Glycine cleavage system H]-N6-octanoyl-L-lysine. Octanoyl-[acp] + Glycine cleavage system H <=> [Glycine cleavage system H]-N6-octanoyl-L-lysine + Acyl-carrier protein (R12428, EC 2.3.1.181). Catalysed by lipoyl(octanoyl) transferase: LCG60_02160.
2) [Glycine cleavage system H]-N6-octanoyl-L-lysine => Dihydrolipoylprotein. [Glycine cleavage system H]-N6-octanoyl-L-lysine + [Fe-S] cluster scaffold protein carrying a [4Fe-4S]2+ cluster + 2 S-Adenosyl-L-methionine + 2 Reduced [2Fe-2S] ferredoxin + 8 H+ <=> Dihydrolipoylprotein + [Fe-S] cluster scaffold protein + 2 Hydrogen sulfide + 4 Fe2+ + 2 L-Methionine + 2 5'-Deoxyadenosine + 2 Oxidized [2Fe-2S] ferredoxin (R12424, EC 2.8.1.8). Catalysed by lipoyl synthase: lipA (LCG60_17995).
3) Dihydrolipoylprotein => Enzyme N6-(dihydrolipoyl)lysine. Dihydrolipoylprotein + Lipoyl-carrier protein E2 <=> Glycine cleavage system H + Enzyme N6-(dihydrolipoyl)lysine (R12432, EC 2.3.1.204). Catalysed by lipoyl-[GcvH]:protein N-lipoyltransferase: LCG60_22265.

[Heme biosynthesis, plants and bacteria, glutamate => heme (module M00121, partly present)]
1) L-Glutamate => L-Glutamyl-tRNA(Glu). tRNA(Glu) + L-Glutamate + ATP <=> L-Glutamyl-tRNA(Glu) + Diphosphate + AMP (R05578, EC 6.1.1.24). Catalysed by nondiscriminating glutamyl-tRNA synthetase: gltX (LCG60_26590).
2) L-Glutamyl-tRNA(Glu) => (S)-4-Amino-5-oxopentanoate. Reaction R04109 (hemA), as in step 1 of module M00926.
3) (S)-4-Amino-5-oxopentanoate => 5-Aminolevulinate. Reaction R02272 (hemL), as in step 2 of module M00926.
4) 5-Aminolevulinate => Porphobilinogen. Reaction R00036 (hemB), as in step 3 of module M00926.
5) Porphobilinogen => Hydroxymethylbilane. Reaction R00084 (hemC), as in step 4 of module M00926.
6) Hydroxymethylbilane => Uroporphyrinogen III. Reaction R03165 (hemD, LCG60_11885), as in step 5 of module M00926.
7) Uroporphyrinogen III => Coproporphyrinogen III. Reaction R03197 (hemE), as in step 6 of module M00926.
8) Coproporphyrinogen III => Protoporphyrinogen IX. Coproporphyrinogen III + 2 S-Adenosyl-L-methionine <=> Protoporphyrinogen IX + 2 CO2 + 2 L-Methionine + 2 5'-Deoxyadenosine (R06895, EC 1.3.98.3). Catalysed by oxygen-independent coproporphyrinogen III oxidase: hemW (LCG60_02680), LCG60_16805.
9) Protoporphyrinogen IX => Protoporphyrin. Protoporphyrinogen IX + 3 Oxygen <=> Protoporphyrin + 3 Hydrogen peroxide (R03222, EC 1.3.3.4). Catalysed by protoporphyrinogen/coproporphyrinogen III oxidase: LCG60_10695, hemY.
10) Protoporphyrin => Heme. Protoporphyrin + Fe2+ <=> Heme + 2 H+ (R00310, EC 4.98.1.1). Catalysed by protoporphyrin/coproporphyrin ferrochelatase: hemH.

[Thiamine biosynthesis, prokaryotes, AIR (+ DXP/glycine) => TMP/TPP (module M00895, partly present)]
1) Sulfur-carrier protein => Adenylyl-[sulfur-carrier protein]. Sulfur-carrier protein + ATP <=> Adenylyl-[sulfur-carrier protein] + Diphosphate (R07459, EC 2.7.7.73). Catalysed by sulfur carrier protein ThiS adenylyltransferase: thiF (LCG60_17440).
2) Adenylyl-[sulfur-carrier protein] => Thiocarboxy-[sulfur-carrier protein]. [Enzyme]-S-sulfanylcysteine + Adenylyl-[sulfur-carrier protein] + Reduced acceptor <=> AMP + Thiocarboxy-[sulfur-carrier protein] + [Enzyme]-cysteine + Acceptor (R07461, EC 2.8.1.4). Catalysed by tRNA uracil 4-sulfurtransferase: thiI (LCG60_04265).
3) New starting compound: Glycine => Iminoglycine. Glycine + Oxygen <=> Iminoglycine + Hydrogen peroxide (R07463, EC 1.4.3.19). Catalysed by glycine oxidase: thiO (LCG60_17455).
4) 1-Deoxy-D-xylulose 5-phosphate + Iminoglycine + Thiocarboxy-[sulfur-carrier protein] => 2-[(2R,5Z)-2-Carboxy-4-methylthiazol-5(2H)-ylidene]ethyl phosphate. 1-Deoxy-D-xylulose 5-phosphate + Iminoglycine + Thiocarboxy-[sulfur-carrier protein] <=> 2-[(2R,5Z)-2-Carboxy-4-methylthiazol-5(2H)-ylidene]ethyl phosphate + Sulfur-carrier protein + 2 H2O (R10247, EC 2.8.1.10). Catalysed by thiazole synthase: thiG (LCG60_17445).
5) 2-[(2R,5Z)-2-Carboxy-4-methylthiazol-5(2H)-ylidene]ethyl phosphate <=> 2-(2-Carboxy-4-methylthiazol-5-yl)ethyl phosphate (R09977, EC 5.3.99.10). Catalysed by thiazole tautomerase (transcriptional regulator TenI): tenI (LCG60_17460).
6) New starting compound: Aminoimidazole ribotide => 4-Amino-2-methyl-5-(phosphooxymethyl)pyrimidine. Aminoimidazole ribotide + S-Adenosyl-L-methionine <=> 4-Amino-2-methyl-5-(phosphooxymethyl)pyrimidine + 5'-Deoxyadenosine + L-Methionine + Formate + CO (R03472, EC 4.1.99.17). Catalysed by phosphomethylpyrimidine synthase: thiC (LCG60_26085).
7) 4-Amino-2-methyl-5-(phosphooxymethyl)pyrimidine => 4-Amino-5-hydroxymethyl-2-methylpyrimidine diphosphate. ATP + 4-Amino-2-methyl-5-(phosphooxymethyl)pyrimidine <=> ADP + 4-Amino-5-hydroxymethyl-2-methylpyrimidine diphosphate (R04509, EC 2.7.4.7). Catalysed by hydroxymethylpyrimidine/phosphomethylpyrimidine kinase: thiD (LCG60_17435).
8) 4-Amino-5-hydroxymethyl-2-methylpyrimidine diphosphate + 2-(2-Carboxy-4-methylthiazol-5-yl)ethyl phosphate => Thiamin monophosphate. 4-Amino-5-hydroxymethyl-2-methylpyrimidine diphosphate + 2-(2-Carboxy-4-methylthiazol-5-yl)ethyl phosphate <=> Thiamin monophosphate + Diphosphate + CO2 (R10712, EC 2.5.1.3). Catalysed by thiamine-phosphate pyrophosphorylase: thiE (LCG60_23320).
9) Thiamin monophosphate => Thiamin diphosphate. Reaction R00617. No gene is listed for this step.

[NAD biosynthesis, tryptophan => quinolinate => NAD (module M00912, partly present)]
1) L-Tryptophan => L-Formylkynurenine. L-Tryptophan + Oxygen <=> L-Formylkynurenine (R00678, EC 1.13.11.11). Catalysed by tryptophan 2,3-dioxygenase: kynA (LCG60_09060).
2) L-Formylkynurenine => L-Kynurenine. L-Formylkynurenine + H2O <=> Formate + L-Kynurenine (R01959, EC 3.5.1.9). Catalysed by arylformamidase: kynB (LCG60_09055).
3) L-Kynurenine => 3-Hydroxy-L-kynurenine. Reaction R01960. No gene is listed for this step.
4) 3-Hydroxy-L-kynurenine => 3-Hydroxyanthranilate. 3-Hydroxy-L-kynurenine + H2O <=> 3-Hydroxyanthranilate + L-Alanine (R02668, EC 3.7.1.3). Catalysed by kynureninase: kynU (LCG60_09050).
5) 3-Hydroxyanthranilate => 2-Amino-3-carboxymuconate semialdehyde. 3-Hydroxyanthranilate + Oxygen <=> 2-Amino-3-carboxymuconate semialdehyde (R02665, EC 1.13.11.6). Catalysed by 3-hydroxyanthranilate 3,4-dioxygenase: nbaC (LCG60_12290).
6) 2-Amino-3-carboxymuconate semialdehyde => Quinolinate. Quinolinate + H2O <=> 2-Amino-3-carboxymuconate semialdehyde (R04293). Non-enzymatic.
7) Quinolinate => Nicotinate D-ribonucleotide. Reaction R03348 (nadC), as in step 3 of module M00115.
8) Nicotinate D-ribonucleotide => Deamino-NAD+. Reaction R03005 (nadD), as in step 4 of module M00115.
9) Deamino-NAD+ => NAD+. Reaction R00189 (nadE), as in step 5 of module M00115.

[De novo pyrimidine biosynthesis, glutamine (+ PRPP) => UMP (module M00051, partly present)]
1) L-Glutamine => Carbamoyl phosphate. 2 ATP + L-Glutamine + HCO3- + H2O <=> 2 ADP + Orthophosphate + L-Glutamate + Carbamoyl phosphate (R00575, EC 6.3.5.5). Catalysed by carbamoyl-phosphate synthase large subunit: carB (LCG60_00535); carbamoyl-phosphate synthase small subunit: LCG60_00540.
2) Carbamoyl phosphate => N-Carbamoyl-L-aspartate. Carbamoyl phosphate + L-Aspartate <=> Orthophosphate + N-Carbamoyl-L-aspartate (R01397, EC 2.1.3.2). Catalysed by aspartate carbamoyltransferase catalytic subunit: pyrB (LCG60_00550).
3) N-Carbamoyl-L-aspartate => (S)-Dihydroorotate. (S)-Dihydroorotate + H2O <=> N-Carbamoyl-L-aspartate (R01993, EC 3.5.2.3). Catalysed by dihydroorotase: pyrC (LCG60_00545), LCG60_05280.
4) (S)-Dihydroorotate => Orotate. (S)-Dihydroorotate + NAD+ <=> Orotate + H+ + NADH (R01869, EC 1.3.1.14). Catalysed by dihydroorotate dehydrogenase electron transfer subunit: pyrK (LCG60_00530); dihydroorotate dehydrogenase (NAD+) catalytic subunit: pyrD (LCG60_00525).
5) Orotate + 5-Phospho-alpha-D-ribose 1-diphosphate => Orotidine 5'-phosphate. Orotidine 5'-phosphate + Diphosphate <=> Orotate + 5-Phospho-alpha-D-ribose 1-diphosphate (R01870, EC 2.4.2.10). Catalysed by orotate phosphoribosyltransferase: pyrE (LCG60_00515), pyrE (LCG60_20670), pyrE (LCG60_28075).
6) Orotidine 5'-phosphate => UMP. Orotidine 5'-phosphate <=> UMP + CO2 (R00965, EC 4.1.1.23). Catalysed by orotidine-5'-phosphate decarboxylase: pyrF (LCG60_00520).

[Further reactions]
2-Methoxy-6-all-trans-polyprenyl-1,4-benzoquinol => 5-Methoxy-2-methyl-3-(all-trans-polyprenyl)benzene-1,4-diol. S-Adenosyl-L-methionine + 2-Methoxy-6-all-trans-polyprenyl-1,4-benzoquinol <=> S-Adenosyl-L-homocysteine + 5-Methoxy-2-methyl-3-(all-trans-polyprenyl)benzene-1,4-diol (R09737, EC 2.1.1.201). Catalysed by demethylmenaquinone methyltransferase / 2-methoxy-6-polyprenyl-1,4-benzoquinol methylase: menG, LCG60_30525.
Cob(II)yrinate a,c diamide => Adenosyl cobyrinate a,c diamide. 2 ATP + 2 Cob(II)yrinate a,c diamide + [Reduced NADPH---hemoprotein reductase] <=> 2 Triphosphate + 2 Adenosyl cobyrinate a,c diamide + [Oxidized NADPH---hemoprotein reductase] (R12184, EC 2.5.1.17). Catalysed by cob(I)alamin adenosyltransferase: LCG60_21690.
D-Glucose 1-phosphate => UDP-glucose. UTP + D-Glucose 1-phosphate <=> Diphosphate + UDP-glucose (R00289, EC 2.7.7.9). Catalysed by UTP--glucose-1-phosphate uridylyltransferase: galU (LCG60_17710).
UDP-glucose => UDP-glucuronate. UDP-glucose + H2O + 2 NAD+ <=> UDP-glucuronate + 2 NADH + 2 H+ (R00286, EC 1.1.1.22). Catalysed by UDPglucose 6-dehydrogenase: LCG60_25955.
2-Oxo-3-hydroxy-4-phosphobutanoate <=> O-Phospho-4-hydroxy-L-threonine. O-Phospho-4-hydroxy-L-threonine + 2-Oxoglutarate <=> 2-Oxo-3-hydroxy-4-phosphobutanoate + L-Glutamate (R05085, EC 2.6.1.52). Catalysed by phosphoserine aminotransferase: serC (LCG60_06675).
Thiamin monophosphate => Thiamine. Thiamin monophosphate + H2O <=> Thiamine + Orthophosphate (R02135, EC 3.1.3.1). Catalysed by alkaline phosphatase: LCG60_02825, LCG60_07905.
Thiamine => Thiamin diphosphate. ATP + Thiamine <=> AMP + Thiamin diphosphate (R00619, EC 2.7.6.2). Catalysed by thiamine pyrophosphokinase: LCG60_00395.
3-Aminopropanal => beta-Alanine. 3-Aminopropanal + NAD+ + H2O <=> beta-Alanine + NADH + H+ (R00904, EC 1.2.1.3). Catalysed by aldehyde dehydrogenase (NAD+): LCG60_08720, LCG60_14915, dhaS (LCG60_19900).
8-Amino-7-(carboxyamino)nonanoate => Dethiobiotin. 8-Amino-7-(carboxyamino)nonanoate + ATP <=> Dethiobiotin + ADP + Orthophosphate (R12934, EC 6.3.3.3). Catalysed by dethiobiotin synthetase: bioD.
[Lipoyl-carrier protein E2]-N6-octanoyl-L-lysine => Enzyme N6-(dihydrolipoyl)lysine. [Lipoyl-carrier protein E2]-N6-octanoyl-L-lysine + [Fe-S] cluster scaffold protein carrying a [4Fe-4S]2+ cluster + 2 S-Adenosyl-L-methionine + 2 Reduced [2Fe-2S] ferredoxin + 8 H+ <=> Enzyme N6-(dihydrolipoyl)lysine + [Fe-S] cluster scaffold protein + 2 Hydrogen sulfide + 4 Fe2+ + 2 L-Methionine + 2 5'-Deoxyadenosine + 2 Oxidized [2Fe-2S] ferredoxin (R12423, EC 2.8.1.8). Catalysed by lipoyl synthase: lipA.
Fe-coproporphyrin III => Heme. Fe-coproporphyrin III + 2 S-Adenosyl-L-methionine <=> Heme + 2 CO2 + 2 5'-Deoxyadenosine + 2 L-Methionine (R12002, EC 1.3.98.6). Catalysed by AdoMet-dependent heme synthase: LCG60_13290.
D-Ribose 5-phosphate + D-Glyceraldehyde 3-phosphate + L-Glutamine => Pyridoxal phosphate. D-Ribose 5-phosphate + D-Glyceraldehyde 3-phosphate + L-Glutamine <=> Pyridoxal phosphate + L-Glutamate + 3 H2O + Orthophosphate (R10089, EC 4.3.3.6). Catalysed by pyridoxal 5'-phosphate synthase pdxS subunit: pdxS (LCG60_27330); pyridoxal 5'-phosphate synthase pdxT subunit: pdxT (LCG60_27335).
4-Amino-4-deoxychorismate => 4-Aminobenzoate. 4-Amino-4-deoxychorismate <=> 4-Aminobenzoate + Pyruvate (R05553, EC 4.1.3.38). Catalysed by 4-amino-4-deoxychorismate lyase: pabC (LCG60_26675).
Phylloquinone => Phylloquinol. Phylloquinone + NADH + H+ <=> Phylloquinol + NAD+ (R03816, EC 1.6.5.2). Catalysed by NAD(P)H dehydrogenase (quinone): LCG60_06535, LCG60_17920.
Heme => Heme O. Heme + H2O + trans,trans-Farnesyl diphosphate <=> Heme O + Diphosphate (R07411, EC 2.5.1.141). Catalysed by heme o synthase: ctaB (LCG60_00830).
Heme O => Heme A. Heme O + H2O + 2 Acceptor <=> Heme A + 2 Reduced acceptor (R07412, EC 1.17.99.9). Catalysed by heme a synthase: ctaA (LCG60_00835).
GTP => 7,8-Dihydroneopterin 3'-triphosphate. GTP + H2O <=> 7,8-Dihydroneopterin 3'-triphosphate + Formate (R00424, EC 3.5.4.16). Catalysed by GTP cyclohydrolase IA: folE.
7,8-Dihydroneopterin 3'-triphosphate => 6-Pyruvoyltetrahydropterin. 7,8-Dihydroneopterin 3'-triphosphate <=> 6-Pyruvoyltetrahydropterin + Triphosphate (R04286, EC 4.2.3.12). Catalysed by 6-pyruvoyltetrahydropterin/6-carboxytetrahydropterin synthase: queD (LCG60_14635).
4-Methyl-5-(2-phosphooxyethyl)thiazole + 4-Amino-5-hydroxymethyl-2-methylpyrimidine diphosphate => Thiamin monophosphate. 4-Amino-5-hydroxymethyl-2-methylpyrimidine diphosphate + 4-Methyl-5-(2-phosphooxyethyl)thiazole <=> Diphosphate + Thiamin monophosphate (R03223, EC 2.5.1.3). Catalysed by thiamine-phosphate pyrophosphorylase: thiE.
Menaquinone => Menaquinol. Menaquinone + H+ + NADH <=> Menaquinol + NAD+ (R02964, EC 1.6.5.2). Catalysed by NAD(P)H dehydrogenase (quinone): LCG60_06535, LCG60_17920.
NAD+ => NADP+. ATP + NAD+ <=> ADP + NADP+ (R00104, EC 2.7.1.23). Catalysed by NAD+ kinase: LCG60_04240, LCG60_15305.
Dihydrofolate <=> Folate. Dihydrofolate + NAD+ <=> Folate + NADH + H+ (R02235, EC 1.5.1.3). Catalysed by dihydrofolate reductase: dfrA.
Folate => Tetrahydrofolate. Tetrahydrofolate + 2 NAD+ <=> Folate + 2 NADH + 2 H+ (R00937, EC 1.5.1.3). Catalysed by dihydrofolate reductase: dfrA.
Tetrahydrofolate <=> THF-L-glutamate. ATP + Tetrahydrofolate + L-Glutamate <=> ADP + Orthophosphate + THF-L-glutamate (R00942, EC 6.3.2.17). Catalysed by dihydrofolate synthase / folylpolyglutamate synthase: folC.
Folate => Tetrahydrofolate. Tetrahydrofolate + 2 NADP+ <=> Folate + 2 NADPH + 2 H+ (R00940, EC 1.5.1.3). Catalysed by dihydrofolate reductase: dfrA.
Dihydrofolate <=> Folate. Dihydrofolate + NADP+ <=> Folate + NADPH + H+ (R02236, EC 1.5.1.3). Catalysed by dihydrofolate reductase: dfrA.
Thiamine => 5-(2-Hydroxyethyl)-4-methylthiazole + 4-Amino-5-hydroxymethyl-2-methylpyrimidine. Thiamine + H2O <=> 4-Amino-5-hydroxymethyl-2-methylpyrimidine + 5-(2-Hydroxyethyl)-4-methylthiazole + H+ (R02133, EC 3.5.99.2). Catalysed by thiaminase (transcriptional activator TenA): tenA (LCG60_09700), tenA (LCG60_17480).
4-Amino-5-hydroxymethyl-2-methylpyrimidine => 4-Amino-2-methyl-5-(phosphooxymethyl)pyrimidine. ATP + 4-Amino-5-hydroxymethyl-2-methylpyrimidine <=> ADP + 4-Amino-2-methyl-5-(phosphooxymethyl)pyrimidine (R03471, EC 2.7.1.49). Catalysed by hydroxymethylpyrimidine/phosphomethylpyrimidine kinase: thiD.
5-(2-Hydroxyethyl)-4-methylthiazole => 4-Methyl-5-(2-phosphooxyethyl)thiazole. ATP + 5-(2-Hydroxyethyl)-4-methylthiazole <=> ADP + 4-Methyl-5-(2-phosphooxyethyl)thiazole (R04448, EC 2.7.1.50). Catalysed by hydroxyethylthiazole kinase: thiM (LCG60_23315).
Enzyme N6-(dihydrolipoyl)lysine <=> Enzyme N6-(lipoyl)lysine. Enzyme N6-(dihydrolipoyl)lysine + NAD+ <=> Enzyme N6-(lipoyl)lysine + NADH + H+ (R07618, EC 1.8.1.4). Catalysed by dihydrolipoyl dehydrogenase: lpdA (LCG60_00955), lpdA (LCG60_01920), lpdA (LCG60_08980).
Pyridoxal <=> Pyridoxal phosphate. ATP + Pyridoxal <=> ADP + Pyridoxal phosphate (R00174, EC 2.7.1.35). Catalysed by pyridoxine kinase: pdxK (LCG60_22400).
L-Methionine => S-Adenosyl-L-methionine. Orthophosphate + Diphosphate + S-Adenosyl-L-methionine <=> ATP + L-Methionine + H2O (R00177, EC 2.5.1.6). Catalysed by S-adenosylmethionine synthetase: metK (LCG60_04850).
Nicotinate => Nicotinate D-ribonucleotide. Nicotinate D-ribonucleotide + Diphosphate + ADP + Orthophosphate <=> Nicotinate + 5-Phospho-alpha-D-ribose 1-diphosphate + ATP + H2O + H+ (R01724, EC 6.3.4.21). Catalysed by nicotinate phosphoribosyltransferase: LCG60_04475, LCG60_20795.
Cob(I)alamin => Cobamide coenzyme. ATP + Cob(I)alamin <=> Triphosphate + Cobamide coenzyme (R01492, EC 2.5.1.17). Catalysed by cob(I)alamin adenosyltransferase: LCG60_21690.
Pyridoxine <=> Pyridoxine phosphate. ATP + Pyridoxine <=> ADP + Pyridoxine phosphate (R01909, EC 2.7.1.35). Catalysed by pyridoxine kinase: pdxK.
3-(4-Hydroxyphenyl)pyruvate => Homogentisate. 3-(4-Hydroxyphenyl)pyruvate + Oxygen <=> Homogentisate + CO2 (R02521, EC 1.13.11.27). Catalysed by 4-hydroxyphenylpyruvate dioxygenase: hppD (LCG60_23580).
L-Cysteine => [Enzyme]-S-sulfanylcysteine. [Enzyme]-cysteine + L-Cysteine <=> [Enzyme]-S-sulfanylcysteine + L-Alanine (R07460, EC 2.8.1.7). Catalysed by cysteine desulfurase: LCG60_03075, LCG60_03250, LCG60_04270.
Octanoic acid => [Lipoyl-carrier protein E2]-N6-octanoyl-L-lysine. ATP + Octanoic acid + Lipoyl-carrier protein E2 <=> [Lipoyl-carrier protein E2]-N6-octanoyl-L-lysine + AMP + Diphosphate (R12429, EC 6.3.1.20). Catalysed by lipoate---protein ligase: LCG60_15785.
7,8-Dihydrobiopterin => Tetrahydrobiopterin. Tetrahydrobiopterin + NADP+ <=> 7,8-Dihydrobiopterin + NADPH + H+ (R11765, EC 1.5.1.3). Catalysed by dihydrofolate reductase: dfrA.
THF-polyglutamate <=> THF-polyglutamate. ATP + THF-polyglutamate(n) + L-Glutamate <=> ADP + Orthophosphate + THF-polyglutamate(n+1) (R04241, EC 6.3.2.17). Catalysed by dihydrofolate synthase / folylpolyglutamate synthase: folC.

[Modules complete in this genome]
Riboflavin biosynthesis, plants and bacteria, GTP => riboflavin/FMN/FAD (M00125)
Tetrahydrofolate biosynthesis, GTP => THF (M00126)
Adenine ribonucleotide biosynthesis, IMP => ADP,ATP (M00049)
Pyrimidine ribonucleotide biosynthesis, UMP => UDP/UTP,CDP/CTP (M00052)
C1-unit interconversion, prokaryotes (M00140)
NAD biosynthesis, aspartate => quinolinate => NAD (M00115)
Menaquinone biosynthesis, chorismate (+ polyprenyl-PP) => menaquinol (M00116)
Pantothenate biosynthesis, valine/L-aspartate => pantothenate (M00119)
Coenzyme A biosynthesis, pantothenate => CoA (M00120)
Biotin biosynthesis, pimeloyl-ACP/CoA => biotin (M00123)
Pimeloyl-ACP biosynthesis, BioC-BioH pathway, malonyl-ACP => pimeloyl-ACP (M00572)
Siroheme biosynthesis, glutamyl-tRNA => siroheme (M00846)
Lipoic acid biosynthesis, animals and bacteria, octanoyl-ACP => dihydrolipoyl-H => dihydrolipoyl-E2 (M00883)
Molybdenum cofactor biosynthesis, GTP => molybdenum cofactor (M00880)
Heme biosynthesis, bacteria, glutamyl-tRNA => coproporphyrin III => heme (M00926)
Pyridoxal phosphate biosynthesis, R5P + glyceraldehyde-3P + glutamine => pyridoxal-P (M00916)
